GCA_000165735.1 (dienerlab/2026_strain_course): (aminomethyl)phosphonate degradation
Organism: an organism or community that the file does not name
3 reactions and 1 gene.

1. diphosphate phosphohydrolase, EC 3.6.1.1
   H2O + PPi -> 2 Phosphate + H+  (cytosol)
   Genes: GL538208_1_415

2. Triphosphate phosphohydrolase, EC 3.6.1.1
   H2O + Triphosphate -> PPi + Phosphate + H+  (cytosol)
   Genes: GL538208_1_415

3. GMP:diphosphate 5-phospho-alpha-D-ribosyltransferase, EC 2.4.2.22
   PRPP + Guanine -> PPi + H+ + GMP  (cytosol)